One subsystem of Lachnoclostridium_1 (cgj-tang/MAMBO_MCMC_run), a genome-scale metabolic model of an organism or community that the file does not name: 58 reactions and 49 genes.
The model file names no subsystems; reactions are grouped by the subsystem or pathway that their identifiers have in BiGG, VMH, KEGG or MetaCyc, so a group may be only a fragment of its pathway.

1. 2',3'-Cyclic CMP 3'-nucleotidohydrolase, EC 3.1.4.16
   H2O + 2',3'-Cyclic CMP => 3'-CMP  (cytosol_0)
   Genes: (kb|g.1050.peg.2441) or (kb|g.1050.peg.182)

2. 5,6-Dihydrouracil amidohydrolase, EC 3.5.2.2
   H2O + Hydrouracil => H+ + 3-Ureidopropanoate  (cytosol_0)
   Genes: kb|g.1050.peg.15

3. P1,P4-Bis(5'-nucleosyl)-tetraphosphate nucleotidohydrolase, EC 3.6.1.17
   H2O + UppppU => UTP + UMP  (cytosol_0)
   Genes: kb|g.1050.peg.3682

4. UTP:ammonia ligase(ADP-forming), EC 6.3.4.2
   ATP + NH3 + UTP <=> ADP + Phosphate + CTP + 2 H+  (cytosol_0)
   Genes: kb|g.1050.peg.2909

5. Ribonucleotide reductase: CTP, EC 1.17.4.2
   CTP + trdrd => H2O + dCTP + trdox  (cytosol_0)
   Genes: (kb|g.1050.peg.2496) or (kb|g.1050.peg.3420)

6. dCTP:uridine 5'-phosphotransferase, EC 2.7.1.48
   Uridine + dCTP <=> UMP + dCDP  (cytosol_0)
   Genes: kb|g.1050.peg.1449

7. dGTP:uridine 5'-phosphotransferase, EC 2.7.1.48
   dGTP + Uridine <=> UMP + dGDP  (cytosol_0)
   Genes: kb|g.1050.peg.1449

8. dTTP:uridine 5'-phosphotransferase, EC 2.7.1.48
   Uridine + TTP <=> UMP + dTDP  (cytosol_0)
   Genes: kb|g.1050.peg.1449

9. Uridine 5'-monophosphate phosphohydrolase, EC 3.1.3.5
   H2O + UMP => Phosphate + H+ + Uridine  (cytosol_0)
   Genes: (kb|g.1050.peg.232) or (kb|g.1050.peg.1637)

10. ITP:uridine 5'-phosphotransferase, EC 2.7.1.48
   ITP + Uridine <=> IDP + UMP  (cytosol_0)
   Genes: (kb|g.1050.peg.2976) or (kb|g.1050.peg.1449)

11. ITP:cytidine 5'-phosphotransferase, EC 2.7.1.48
   ITP + Cytidine <=> CMP + IDP  (cytosol_0)
   Genes: (kb|g.1050.peg.3560) or (kb|g.1050.peg.3826) or (kb|g.1050.peg.1251) or (kb|g.1050.peg.2321)

12. UTP:uridine 5'-phosphotransferase, EC 2.7.1.48
   UTP + Uridine <=> UDP + UMP  (cytosol_0)
   Genes: kb|g.1050.peg.1449

13. dUTP:uridine 5'-phosphotransferase, EC 2.7.1.48
   Uridine + dUTP <=> UMP + dUDP  (cytosol_0)
   Genes: kb|g.1050.peg.1449

14. dATP:uridine 5'-phosphotransferase, EC 2.7.1.48
   dATP + Uridine <=> UMP + dADP  (cytosol_0)
   Genes: kb|g.1050.peg.1449

15. ATP:nucleoside-phosphate phosphotransferase, EC 2.7.4.14, 2.7.4.22, 2.7.4.4
   ATP + UMP <=> ADP + UDP  (cytosol_0)
   Genes: kb|g.1050.peg.1511

16. ATP:uridine 5'-phosphotransferase, EC 2.7.1.48
   ATP + Uridine <=> ADP + UMP  (cytosol_0)
   Genes: (kb|g.1050.peg.2976) or (kb|g.1050.peg.1449)

17. GTP:uridine 5'-phosphotransferase, EC 2.7.1.48
   GTP + Uridine <=> GDP + UMP  (cytosol_0)
   Genes: (kb|g.1050.peg.2976) or (kb|g.1050.peg.1449)

18. dATP:cytidine 5'-phosphotransferase, EC 2.7.1.48
   dATP + Cytidine <=> CMP + dADP  (cytosol_0)
   Genes: kb|g.1050.peg.1449

19. dUTP:cytidine 5'-phosphotransferase, EC 2.7.1.48
   dUTP + Cytidine <=> CMP + dUDP  (cytosol_0)
   Genes: kb|g.1050.peg.1449

20. ATP:dTMP phosphotransferase, EC 2.7.4.4, 2.7.4.9
   ATP + dUMP <=> ADP + dUDP  (cytosol_0)
   Genes: kb|g.1050.peg.1511

21. Uridine:orthophosphate ribosyltransferase, EC 2.4.2.2, 2.4.2.3
   Phosphate + H+ + Uridine <=> Uracil + Ribose 1-phosphate  (cytosol_0)
   Genes: (kb|g.1050.peg.2305) or (kb|g.1050.peg.1513)

22. UMP:pyrophosphate phosphoribosyltransferase, EC 2.4.2.9
   Uracil + PRPP => PPi + UMP  (cytosol_0)
   Genes: (kb|g.1050.peg.3831) and unknown gene

23. Uracil hydro-lyase (adding D-ribose 5-phosphate), EC 3.2.-.-, 4.2.1.70
   Uracil + ribose-5-phosphate => H2O + Pseudouridine 5'-phosphate  (cytosol_0)
   Genes: (((kb|g.1050.peg.3158) or (kb|g.1050.peg.4059) or (kb|g.1050.peg.691)) and (kb|g.1050.peg.2457)) or unknown genes and (kb|g.1050.peg.2663) and ((kb|g.1050.peg.1021) or (kb|g.1050.peg.322)) and unknown gene and (kb|g.1050.peg.2435))

24. deoxyuridine:orthophosphate 2-deoxy-D-ribosyltransferase, EC 2.4.2.1, 2.4.2.23, 2.4.2.3
   Phosphate + H+ + Deoxyuridine <=> Uracil + deoxyribose-1-phosphate  (cytosol_0)
   Genes: (kb|g.1050.peg.1513) or ((kb|g.1050.peg.3309) or (kb|g.1050.peg.1415) or (kb|g.1050.peg.3203))

25. Cytidine:orthophosphate alpha-D-ribosyltransferase, EC 2.4.2.2
   Phosphate + H+ + Cytidine <=> Cytosine + Ribose 1-phosphate  (cytosol_0)
   Genes: kb|g.1050.peg.1513

26. Cytosine aminohydrolase, EC 3.5.4.1
   H2O + H+ + Cytosine => NH3 + Uracil  (cytosol_0)
   Genes: kb|g.1050.peg.3994

27. dTTP:cytidine 5'-phosphotransferase, EC 2.7.1.48
   TTP + Cytidine <=> CMP + dTDP  (cytosol_0)
   Genes: kb|g.1050.peg.1449

28. dGTP:cytidine 5'-phosphotransferase, EC 2.7.1.48
   dGTP + Cytidine <=> CMP + dGDP  (cytosol_0)
   Genes: kb|g.1050.peg.1449

29. ATP:CMP phosphotransferase, EC 2.7.4.14, 2.7.4.25
   ATP + dCMP <=> ADP + dCDP  (cytosol_0)
   Genes: (kb|g.1050.peg.3560) or (kb|g.1050.peg.3826) or (kb|g.1050.peg.1251) or (kb|g.1050.peg.2321)

30. dCTP:cytidine 5'-phosphotransferase, EC 2.7.1.48
   dCTP + Cytidine <=> CMP + dCDP  (cytosol_0)
   Genes: kb|g.1050.peg.1449

31. TRDR, EC 1.6.4.5, 1.8.1.9
   NADPH + H+ + trdox <=> NADP + trdrd  (cytosol_0)
   Genes: (kb|g.1050.peg.998) or (kb|g.1050.peg.1923)

32. Ribonucleotide reductase: UTP, EC 1.17.4.2
   UTP + trdrd => H2O + dUTP + trdox  (cytosol_0)
   Genes: (kb|g.1050.peg.2496) or (kb|g.1050.peg.3420)

33. dUTP nucleotidohydrolase, EC 3.6.1.19, 3.6.1.23
   H2O + dUTP => PPi + dUMP  (cytosol_0)
   Genes: kb|g.1050.peg.2119

34. ATP:deoxyuridine 5'-phosphotransferase, EC 2.7.1.21
   ATP + Deoxyuridine <=> ADP + dUMP  (cytosol_0)
   Genes: kb|g.1050.peg.2712

35. 5'-nucleotidase (dUMP), EC 3.1.3.5
   H2O + dUMP => Phosphate + H+ + Deoxyuridine  (cytosol_0)
   Genes: (kb|g.1050.peg.232) or (kb|g.1050.peg.1637)

36. 2'-Deoxycytidine diphosphate:oxidized-thioredoxin 2'-oxidoreductase, EC 1.17.4.1
   CDP + trdrd => H2O + dCDP + trdox  (cytosol_0)
   Genes: (kb|g.1050.peg.2159) or (kb|g.1050.peg.2986)

37. 2'-Deoxyuridine 5'-diphosphate:oxidized-thioredoxin, EC 1.17.4.1
   UDP + trdrd => H2O + dUDP + trdox  (cytosol_0)
   Genes: (kb|g.1050.peg.2159) or (kb|g.1050.peg.2986)

38. UTP:cytidine 5'-phosphotransferase, EC 2.7.1.48
   UTP + Cytidine <=> UDP + CMP  (cytosol_0)
   Genes: (kb|g.1050.peg.2976) or (kb|g.1050.peg.1449)

39. UTP:ammonia ligase(ADP-forming), EC 6.3.4.2
   H2O + ATP + L-Glutamine + UTP => ADP + Phosphate + L-Glutamate + CTP + 2 H+  (cytosol_0)
   Genes: kb|g.1050.peg.2909

40. (S)-Dihydroorotate:oxygen oxidoreductase, EC 1.3.3.1, 1.3.98.1
   O2 + S-Dihydroorotate => H2O2 + Orotate  (cytosol_0)
   Genes: (kb|g.1050.peg.1199) and (kb|g.1050.peg.1132)

41. Orotidine-5'-phosphate:pyrophosphate phosphoribosyltransferase, EC 2.4.2.10
   PRPP + Orotate => PPi + Orotidylic acid  (cytosol_0)
   Genes: kb|g.1050.peg.1839

42. Orotidine-5'-phosphate carboxy-lyase, EC 4.1.1.23
   H+ + Orotidylic acid => CO2 + UMP  (cytosol_0)
   Genes: kb|g.1050.peg.4014

43. Cytidine-5'-monophosphate phosphohydrolase, EC 3.1.3.5, 3.1.3.91
   H2O + CMP => Phosphate + H+ + Cytidine  (cytosol_0)
   Genes: (kb|g.1050.peg.232) or (kb|g.1050.peg.1637)

44. GTP:cytidine 5'-phosphotransferase, EC 2.7.1.-, 2.7.1.48
   GTP + Cytidine <=> GDP + CMP  (cytosol_0)
   Genes: (kb|g.1050.peg.2976) or (kb|g.1050.peg.1449)

45. Cytidine aminohydrolase, EC 3.5.4.5
   H2O + H+ + Cytidine => NH3 + Uridine  (cytosol_0)
   Genes: kb|g.1050.peg.3627

46. ATP:cytidine 5'-phosphotransferase, EC 2.7.1.-, 2.7.1.213, 2.7.1.48
   ATP + Cytidine <=> ADP + CMP  (cytosol_0)
   Genes: (kb|g.1050.peg.2976) or (kb|g.1050.peg.1449)

47. ATP:CMP phosphotransferase, EC 2.7.4.14, 2.7.4.25
   ATP + CMP <=> ADP + CDP  (cytosol_0)
   Genes: (kb|g.1050.peg.3560) or (kb|g.1050.peg.3826) or (kb|g.1050.peg.1251) or (kb|g.1050.peg.2321)

48. 2',3'-Cyclic UMP 3'-nucleotidohydrolase, EC 3.1.4.16
   H2O + 2',3'-Cyclic UMP => 3'-UMP  (cytosol_0)
   Genes: (kb|g.1050.peg.2441) or (kb|g.1050.peg.182)

49. 5-Methylcytosine aminohydrolase, EC 3.5.4.1
   H2O + H+ + 5-Methylcytosine => NH3 + Thymine  (cytosol_0)
   Genes: kb|g.1050.peg.3994

50. 2'-Deoxycytidine 5'-monophosphate phosphohydrolase, EC 3.1.3.-, 3.1.3.5
   H2O + dCMP => Phosphate + H+ + Deoxycytidine  (cytosol_0)
   Genes: (kb|g.1050.peg.232) or (kb|g.1050.peg.1637)

51. Deoxycytidine aminohydrolase, EC 3.5.4.14, 3.5.4.5
   H2O + H+ + Deoxycytidine => NH3 + Deoxyuridine  (cytosol_0)
   Genes: kb|g.1050.peg.3627

52. (S)-Dihydroorotate amidohydrolase, EC 3.5.2.3
   H2O + S-Dihydroorotate <=> H+ + N-Carbamoyl-L-aspartate  (cytosol_0)
   Genes: (kb|g.1050.peg.4029) or (kb|g.1050.peg.1993)

53. Carbon-dioxide:L-glutamine amido-ligase (ADP-forming,, EC 6.3.5.5
   H2O + 2 ATP + L-Glutamine + H2CO3 => 2 ADP + Phosphate + L-Glutamate + H+ + Carbamoylphosphate  (cytosol_0)
   Genes: (kb|g.1050.peg.3791) and (kb|g.1050.peg.3396)

54. Carbamoyl-phosphate:L-aspartate carbamoyltransferase, EC 2.1.3.2
   L-Aspartate + Carbamoylphosphate => Phosphate + 2 H+ + N-Carbamoyl-L-aspartate  (cytosol_0)
   Genes: (kb|g.1050.peg.2876) or (kb|g.1050.peg.2144)

55. 5,6-Dihydrothymine amidohydrolase, EC 3.5.2.2
   H2O + Dihydrothymine => H+ + 3-Ureidoisobutyrate  (cytosol_0)
   Genes: kb|g.1050.peg.15

56. dCMP aminohydrolase, EC 3.5.4.12
   H2O + H+ + dCMP => NH3 + dUMP  (cytosol_0)
   Genes: kb|g.1050.peg.1074

57. ATP:thymidine 5'-phosphotransferase, EC 2.7.1.21
   ATP + Thymidine <=> ADP + dTMP  (cytosol_0)
   Genes: kb|g.1050.peg.2712

58. Thymidylate 5'-phosphohydrolase, EC 3.1.3.35, 3.1.3.5
   H2O + dTMP => Phosphate + H+ + Thymidine  (cytosol_0)
   Genes: (kb|g.1050.peg.232) or (kb|g.1050.peg.1637)

Subsystem: Pyrimidine metabolism